Folate biosynthesis - Ralstonia pickettii 12J
KEGG pathway rpi00790
Organism: Ralstonia pickettii 12J (Prokaryotes > Bacteria > Betaproteobacteria > Ralstonia)
Derived from the reference map by orthology, which does not show that the pathway is active here.
Class: Metabolism > Metabolism of cofactors and vitamins

Tetrahydrofolate biosynthesis, GTP => THF (module M00126, complete in this genome):
1. GTP => Formamidopyrimidine nucleoside triphosphate. GTP + H2O <=> Formamidopyrimidine nucleoside triphosphate (R00428, EC 3.5.4.16). Catalysed by GTP cyclohydrolase IB: Rpic_2425.
2. Formamidopyrimidine nucleoside triphosphate => 2,5-Diaminopyrimidine nucleoside triphosphate. Formamidopyrimidine nucleoside triphosphate + H2O <=> 2,5-Diaminopyrimidine nucleoside triphosphate + Formate (R05046, EC 3.5.4.16). Catalysed by GTP cyclohydrolase IB: Rpic_2425.
3. 2,5-Diaminopyrimidine nucleoside triphosphate <=> 2,5-Diamino-6-(5'-triphosphoryl-3',4'-trihydroxy-2'-oxopentyl)-amino-4-oxopyrimidine (R05048, EC 3.5.4.16). Catalysed by GTP cyclohydrolase IB: Rpic_2425.
4. 2,5-Diamino-6-(5'-triphosphoryl-3',4'-trihydroxy-2'-oxopentyl)-amino-4-oxopyrimidine => 7,8-Dihydroneopterin 3'-triphosphate. 7,8-Dihydroneopterin 3'-triphosphate + H2O <=> 2,5-Diamino-6-(5'-triphosphoryl-3',4'-trihydroxy-2'-oxopentyl)-amino-4-oxopyrimidine (R04639, EC 3.5.4.16). Catalysed by GTP cyclohydrolase IB: Rpic_2425.
5. 7,8-Dihydroneopterin 3'-triphosphate => Dihydroneopterin phosphate. 7,8-Dihydroneopterin 3'-triphosphate + H2O <=> Dihydroneopterin phosphate + Diphosphate (R04638, EC 3.6.1.67). Catalysed by dihydroneopterin triphosphate diphosphatase: Rpic_0343.
6. Dihydroneopterin phosphate => 7,8-Dihydroneopterin. Reaction R04621. No gene is listed for this step.
  Alternative to steps 5-6: 7,8-Dihydroneopterin 3'-triphosphate => 7,8-Dihydroneopterin. 7,8-Dihydroneopterin 3'-triphosphate + 3 H2O <=> 7,8-Dihydroneopterin + 3 Orthophosphate (R04620, EC 3.1.3.1). Catalysed by alkaline phosphatase: Rpic_3653, Rpic_3654; alkaline phosphatase D: Rpic_0798.
7. 7,8-Dihydroneopterin => 6-(Hydroxymethyl)-7,8-dihydropterin. 7,8-Dihydroneopterin <=> Glycolaldehyde + 6-(Hydroxymethyl)-7,8-dihydropterin (R03504, EC 4.1.2.25). Catalysed by 7,8-dihydroneopterin aldolase/epimerase/oxygenase: Rpic_0050.
8. 6-(Hydroxymethyl)-7,8-dihydropterin => 6-Hydroxymethyl-7,8-dihydropterin diphosphate. ATP + 6-(Hydroxymethyl)-7,8-dihydropterin <=> AMP + 6-Hydroxymethyl-7,8-dihydropterin diphosphate (R03503, EC 2.7.6.3). Catalysed by 2-amino-4-hydroxy-6-hydroxymethyldihydropteridine diphosphokinase: Rpic_2863.
9. From the product of step 7: 6-(Hydroxymethyl)-7,8-dihydropterin => Dihydropteroate. 6-(Hydroxymethyl)-7,8-dihydropterin + 4-Aminobenzoate <=> Dihydropteroate + H2O (R03066, EC 2.5.1.15). Catalysed by dihydropteroate synthase: Rpic_2028.
10. From the product of step 8: 6-Hydroxymethyl-7,8-dihydropterin diphosphate => Dihydropteroate. 6-Hydroxymethyl-7,8-dihydropterin diphosphate + 4-Aminobenzoate <=> Diphosphate + Dihydropteroate (R03067, EC 2.5.1.15). Catalysed by dihydropteroate synthase: Rpic_2028.
11. Dihydropteroate => Dihydrofolate. ATP + Dihydropteroate + L-Glutamate <=> ADP + Orthophosphate + Dihydrofolate (R02237, EC 6.3.2.12, 6.3.2.17). Catalysed by dihydrofolate synthase / folylpolyglutamate synthase: Rpic_2133.
12. Dihydrofolate <=> Tetrahydrofolate. Tetrahydrofolate + NAD+ <=> Dihydrofolate + NADH + H+ (R00936, EC 1.5.1.3). Catalysed by dihydrofolate reductase: Rpic_0817. Alternatively: Tetrahydrofolate + NADP+ <=> Dihydrofolate + NADPH + H+ (R00939, EC 1.5.1.3). Catalysed by dihydrofolate reductase: Rpic_0817.

PreQ1 biosynthesis, GTP => 7-Aminomethyl-7-deazaguanine (module M00988, complete in this genome):
1. GTP => Formamidopyrimidine nucleoside triphosphate. Reaction R00428 (Rpic_2425), as in step 1 of module M00126.
2. Formamidopyrimidine nucleoside triphosphate => 2,5-Diaminopyrimidine nucleoside triphosphate. Reaction R05046 (Rpic_2425), as in step 2 of module M00126.
3. 2,5-Diaminopyrimidine nucleoside triphosphate => 2,5-Diamino-6-(5'-triphosphoryl-3',4'-trihydroxy-2'-oxopentyl)-amino-4-oxopyrimidine. Reaction R05048 (Rpic_2425), as in step 3 of module M00126.
4. 2,5-Diamino-6-(5'-triphosphoryl-3',4'-trihydroxy-2'-oxopentyl)-amino-4-oxopyrimidine => 7,8-Dihydroneopterin 3'-triphosphate. Reaction R04639 (Rpic_2425), as in step 4 of module M00126.
5. 7,8-Dihydroneopterin 3'-triphosphate => 6-Carboxy-5,6,7,8-tetrahydropterin. 7,8-Dihydroneopterin 3'-triphosphate + H2O <=> 6-Carboxy-5,6,7,8-tetrahydropterin + Acetaldehyde + Triphosphate (R09959, EC 4.1.2.50). Catalysed by 6-pyruvoyltetrahydropterin/6-carboxytetrahydropterin synthase: Rpic_1330.
6. 6-Carboxy-5,6,7,8-tetrahydropterin => 7-Carboxy-7-carbaguanine. 6-Carboxy-5,6,7,8-tetrahydropterin <=> 7-Carboxy-7-carbaguanine + Ammonia (R10002, EC 4.3.99.3). Catalysed by 7-carboxy-7-deazaguanine synthase: Rpic_1329.
7. 7-Carboxy-7-carbaguanine => 7-Cyano-7-carbaguanine. 2 ATP + Ammonia + 7-Carboxy-7-carbaguanine <=> 2 AMP + 2 Diphosphate + 7-Cyano-7-carbaguanine (R09978, EC 6.3.4.20). Catalysed by 7-cyano-7-deazaguanine synthase: Rpic_0687.
8. 7-Cyano-7-carbaguanine => 7-Aminomethyl-7-carbaguanine. 7-Aminomethyl-7-carbaguanine + 2 NADP+ <=> 7-Cyano-7-carbaguanine + 2 NADPH + 2 H+ (R07605, EC 1.7.1.13). Catalysed by 7-cyano-7-deazaguanine reductase: Rpic_0324.

Molybdenum cofactor biosynthesis, GTP => molybdenum cofactor (module M00880, complete in this genome):
1. GTP => (8S)-3',8-Cyclo-7,8-dihydroguanosine 5'-triphosphate. GTP + S-Adenosyl-L-methionine + Reduced acceptor <=> (8S)-3',8-Cyclo-7,8-dihydroguanosine 5'-triphosphate + 5'-Deoxyadenosine + L-Methionine + Acceptor (R09394, EC 4.1.99.22). Catalysed by GTP 3',8-cyclase: Rpic_0904.
2. (8S)-3',8-Cyclo-7,8-dihydroguanosine 5'-triphosphate => Precursor Z. (8S)-3',8-Cyclo-7,8-dihydroguanosine 5'-triphosphate + H2O <=> Precursor Z + Diphosphate (R11372, EC 4.6.1.17). Catalysed by cyclic pyranopterin monophosphate synthase: Rpic_0481.
3. Precursor Z => Molybdopterin. Precursor Z + 2 Thiocarboxy-[sulfur-carrier protein] <=> Molybdopterin + 2 Sulfur-carrier protein (R09395, EC 2.8.1.12). Catalysed by molybdopterin synthase catalytic subunit: Rpic_1207.
4. Molybdopterin => Adenylated molybdopterin. ATP + Molybdopterin <=> Diphosphate + Adenylated molybdopterin (R09726, EC 2.7.7.75). Catalysed by molybdopterin adenylyltransferase: Rpic_0814.
5. Adenylated molybdopterin => Molybdoenzyme molybdenum cofactor. Adenylated molybdopterin + Molybdate <=> Molybdoenzyme molybdenum cofactor + AMP + H2O (R09735, EC 2.10.1.1). Catalysed by molybdopterin molybdotransferase: Rpic_0902, Rpic_1205.

Further reactions:
  GTP => 2,5-Diamino-6-(5-phospho-D-ribosylamino)pyrimidin-4(3H)-one. GTP + 4 H2O <=> Formate + 2,5-Diamino-6-(5-phospho-D-ribosylamino)pyrimidin-4(3H)-one + 2 Orthophosphate (R00425, EC 3.5.4.25). Catalysed by 3,4-dihydroxy 2-butanone 4-phosphate synthase / GTP cyclohydrolase II: Rpic_0662.
  7,8-Dihydroneopterin 3'-triphosphate => 6-Pyruvoyltetrahydropterin. 7,8-Dihydroneopterin 3'-triphosphate <=> 6-Pyruvoyltetrahydropterin + Triphosphate (R04286, EC 4.2.3.12). Catalysed by 6-pyruvoyltetrahydropterin/6-carboxytetrahydropterin synthase: Rpic_1330.
  7,8-Dihydroneopterin => 7,8-Dihydroxanthopterin. 7,8-Dihydroneopterin + Oxygen <=> 7,8-Dihydroxanthopterin + Formate + Glycolaldehyde (R11037, EC 1.13.11.81). Catalysed by 7,8-dihydroneopterin aldolase/epimerase/oxygenase: Rpic_0050.
  7,8-Dihydroneopterin <=> 7,8-Dihydromonapterin (R11073, EC 5.1.99.8). Catalysed by 7,8-dihydroneopterin aldolase/epimerase/oxygenase: Rpic_0050.
  Dihydrofolate <=> Folate. Dihydrofolate + NAD+ <=> Folate + NADH + H+ (R02235, EC 1.5.1.3). Catalysed by dihydrofolate reductase: Rpic_0817.
  Folate => Tetrahydrofolate. Tetrahydrofolate + 2 NAD+ <=> Folate + 2 NADH + 2 H+ (R00937, EC 1.5.1.3). Catalysed by dihydrofolate reductase: Rpic_0817.
  Tetrahydrofolate <=> THF-L-glutamate. ATP + Tetrahydrofolate + L-Glutamate <=> ADP + Orthophosphate + THF-L-glutamate (R00942, EC 6.3.2.17). Catalysed by dihydrofolate synthase / folylpolyglutamate synthase: Rpic_2133.
  Folate => Tetrahydrofolate. Tetrahydrofolate + 2 NADP+ <=> Folate + 2 NADPH + 2 H+ (R00940, EC 1.5.1.3). Catalysed by dihydrofolate reductase: Rpic_0817.
  Dihydrofolate <=> Folate. Dihydrofolate + NADP+ <=> Folate + NADPH + H+ (R02236, EC 1.5.1.3). Catalysed by dihydrofolate reductase: Rpic_0817.
  Tetrahydrobiopterin => 4a-Hydroxytetrahydrobiopterin. L-Phenylalanine + Tetrahydrobiopterin + Oxygen <=> L-Tyrosine + 4a-Hydroxytetrahydrobiopterin (R07211, EC 1.14.16.1). Catalysed by phenylalanine-4-hydroxylase: Rpic_3549.
  4a-Hydroxytetrahydrobiopterin => Dihydrobiopterin. 4a-Hydroxytetrahydrobiopterin <=> Dihydrobiopterin + H2O (R04734, EC 4.2.1.96). Catalysed by 4a-hydroxytetrahydrobiopterin dehydratase: Rpic_3550.
  7,8-Dihydrobiopterin => Tetrahydrobiopterin. Tetrahydrobiopterin + NADP+ <=> 7,8-Dihydrobiopterin + NADPH + H+ (R11765, EC 1.5.1.3). Catalysed by dihydrofolate reductase: Rpic_0817.
  Molybdoenzyme molybdenum cofactor => Guanylyl molybdenum cofactor. Molybdoenzyme molybdenum cofactor + GTP <=> Guanylyl molybdenum cofactor + Diphosphate (R11581, EC 2.7.7.77). Catalysed by molybdenum cofactor guanylyltransferase: Rpic_0903.
  Molybdoenzyme molybdenum cofactor => Cytidylyl molybdenum cofactor. Molybdoenzyme molybdenum cofactor + CTP <=> Cytidylyl molybdenum cofactor + Diphosphate (R11582, EC 2.7.7.76). Catalysed by molybdenum cofactor cytidylyltransferase: Rpic_4802.
  Chorismate => 4-Amino-4-deoxychorismate. Chorismate + L-Glutamine <=> 4-Amino-4-deoxychorismate + L-Glutamate (R01716, EC 2.6.1.85). Catalysed by para-aminobenzoate synthetase / 4-amino-4-deoxychorismate lyase: Rpic_2868.
  4-Amino-4-deoxychorismate => 4-Aminobenzoate. 4-Amino-4-deoxychorismate <=> 4-Aminobenzoate + Pyruvate (R05553, EC 4.1.3.38). Catalysed by para-aminobenzoate synthetase / 4-amino-4-deoxychorismate lyase: Rpic_2868.
  THF-polyglutamate <=> THF-polyglutamate. ATP + THF-polyglutamate(n) + L-Glutamate <=> ADP + Orthophosphate + THF-polyglutamate(n+1) (R04241, EC 6.3.2.17). Catalysed by dihydrofolate synthase / folylpolyglutamate synthase: Rpic_2133.

Modules complete in this genome:
  Tetrahydrofolate biosynthesis, GTP => THF (M00126)
  Molybdenum cofactor biosynthesis, GTP => molybdenum cofactor (M00880)
  PreQ1 biosynthesis, GTP => 7-Aminomethyl-7-deazaguanine (M00988)
